# Cardiolipin Biosynthesis CL(14:0/14:1(9Z)/20:1(11Z)/24:1(9Z)) (SMP0007798, PW008656)

Organism: Saccharomyces cerevisiae
Category: Metabolic

## Summary
The biosynthesis of cardiolipin (CL) begins in the endoplasmic reticulum. Glycerone phosphate interacts with an NADPH resulting in the release of NADP and glycerol 3-phosphate. Glycerol 3-phosphate reacts with glycerol-3-phosphate O-acyltransferase resulting in the release of 1-acyl-sn-glycerol 3-phosphate (lysophosphatidic acid or LysoPA). The resulting compound reacts with an acyl-CoA via lysophosphatidate acyltransferase, resulting in the release of a phosphatidic acid (PA or 1,2-diacyl-sn-glycerol 3-phosphate). Phosphatidic acid is transported to the mitochondrial outer membrane. Once in, it gets transported into the mitochondrial inner membrane. The phosphatidic acid reacts with cytidine triphosphate through a phosphatidate cytidyltransferase resulting in the release of a CDP-diacylglycerol (CDP-DG). The resulting compound reacts with a glycerol 3-phosphate through a CDP-diacylglycerol-glycerol-3-phosphate 3-phosphatidyltransferase resulting in the release of cytidine monophosphate and phosphatidylglycerophosphate (PGP). PGP reacts with phosphatidylglycerophosphatase GEP4 resulting in the release of phosphatidylglycerol (PG). PG reacts with a CDP-DG through a cardiolipin synthase resulting in the release of CL and cytidine monophosphate. Cardiolipin remodelling begins with the removal of an acyl chain to form 1-monolysocardiolipin (1-MLCL) via the lipase Cld1p. This is followed by the enzyme Taz1p transferring an acyl chain from a phospholipid (e.g. phosphatidylcholine) to reform cardiolipin.

## Proteins
Glycerol-3-phosphate O-acyltransferase 2 (GPT2, P36148); Glycerol-3-phosphate O-acyltransferase 1 (SCT1, P32784); acyl-CoA:lyso-phospholipid acyltransferase (ALE1, Q08548); Probable 1-acyl-sn-glycerol-3-phosphate acyltransferase (SLC1, P33333); Lipase 4 (TGL4, P36165); Lysophosphatidic acid:oleoyl-CoA acyltransferase 1 (LOA1, Q06508); Lipase 5 (TGL5, Q12043); CDP-diacylglycerol--glycerol-3-phosphate 3-phosphatidyltransferase (PGS1, P25578); Phosphatidate cytidylyltransferase, mitochondrial (TAM41, P53230); Phosphatidylglycerophosphatase GEP4, mitochondrial (GEP4, P38812); Protein UPS1, mitochondrial (UPS1, Q05776); Mitochondrial distribution and morphology protein 34 (MDM34, P53083); Phosphatidate cytidylyltransferase (CDS1, P38221); Mitochondrial distribution and morphology protein 35 (MDM35, O60200); Maintenance of mitochondrial morphology protein 1 (MMM1, P41800); Mitochondrial distribution and morphology protein 10 (MDM10, P18409); Mitochondrial distribution and morphology protein 12 (MDM12, Q92328); Cardiolipin synthase (CMP-forming) (CRD1, Q07560); lipase Cldp1 (CENPK1137D_3078, N1P9W4); transacylase Taz1p (CENPK1137D_1833, N1NWI7)

## Metabolites
(2E)-Hexadecenoyl-CoA; 1-MLCL(0:0/16:0/16:0/16:0); 1-palmitoylglycerol 3-phosphate; 2-MLCL(16:0/16:0/16:0/0:0); CDP-DG(14:0/14:1(9Z)); CDP-DG(20:1(11Z)/24:1(9Z)); CL(14:0/14:1(9Z)/20:1(11Z)/24:1(9Z)); Coenzyme A; Cytidine monophosphate; Cytidine triphosphate; Glycerol 3-phosphate; Glycerone phosphate; Hydrogen Ion; NADP; NADPH; PA(14:0/14:1(9Z)); PG(16:0/16:0); PGP(16:0/16:0); Palmityl-CoA; Phosphate; Pyrophosphate; Water

## Reactions
1. Hydrogen Ion + Glycerone phosphate + NADPH => NADP + Glycerol 3-phosphate
2. (2E)-Hexadecenoyl-CoA + Glycerol 3-phosphate => Coenzyme A + 1-palmitoylglycerol 3-phosphate; catalysed by Glycerol-3-phosphate O-acyltransferase (GPT2, SCT1)
3. Palmityl-CoA + 1-palmitoylglycerol 3-phosphate => Coenzyme A + PA(14:0/14:1(9Z)); catalysed by oleoyl-CoA: lysophosphatidate acyltransferase (LOA1, ALE1, TGL4, SLC1, TGL5)
4. Transport: PA(14:0/14:1(9Z)) [Mitochondrial Outer Membrane] => PA(14:0/14:1(9Z)) [Inner Membrane]; transporter: Ups1/Mdm35p heterodimer (UPS1, MDM35)
5. Transport: PA(14:0/14:1(9Z)) [Endoplasmic Reticulum] => PA(14:0/14:1(9Z)) [Mitochondrial Outer Membrane]; transporter: ERMES COMPLEX (MMM1, MDM12, MDM10, MDM34)
6. PA(14:0/14:1(9Z)) + Cytidine triphosphate + Hydrogen Ion => CDP-DG(14:0/14:1(9Z)) + Pyrophosphate; catalysed by Phosphatidate cytidylyltransferase (CDS1, TAM41); EC 2.7.7.41
7. CDP-DG(14:0/14:1(9Z)) + Glycerol 3-phosphate => Cytidine monophosphate + PGP(16:0/16:0) + Hydrogen Ion; catalysed by CDP-diacylglycerol--glycerol-3-phosphate 3-phosphatidyltransferase (PGS1); EC 2.7.8.5
8. Water + PGP(16:0/16:0) => PG(16:0/16:0) + Phosphate; catalysed by Phosphatidylglycerophosphatase GEP4, mitochondrial (GEP4); EC 3.1.3.27
9. PG(16:0/16:0) + CDP-DG(20:1(11Z)/24:1(9Z)) => Cytidine monophosphate + Hydrogen Ion + CL(14:0/14:1(9Z)/20:1(11Z)/24:1(9Z)); catalysed by Cardiolipin synthase (CMP-forming) (CRD1); EC 2.7.8.41
10. CL(14:0/14:1(9Z)/20:1(11Z)/24:1(9Z)) => CL(14:0/14:1(9Z)/20:1(11Z)/24:1(9Z)) (the change is not specified)
11. CL(14:0/14:1(9Z)/20:1(11Z)/24:1(9Z)) => 1-MLCL(0:0/16:0/16:0/16:0); catalysed by lipase Cldp1 (CENPK1137D_3078)
12. 1-MLCL(0:0/16:0/16:0/16:0) => 2-MLCL(16:0/16:0/16:0/0:0)
13. 2-MLCL(16:0/16:0/16:0/0:0) => 2-MLCL(16:0/16:0/16:0/0:0) (the change is not specified)
14. 2-MLCL(16:0/16:0/16:0/0:0) => CL(14:0/14:1(9Z)/20:1(11Z)/24:1(9Z)); catalysed by transacylase Taz1p (CENPK1137D_1833)